Path2Models BMID000000141187: Pyruvate metabolism
Organism: Synechococcus sp. (strain CC9902)
33 reactions and 34 genes.
The model assigns no subsystems; reactions are grouped by the KEGG pathway of their KEGG reaction, so a group may be only a fragment of its pathway. Arrows are two-way because the pipeline did not curate directions.

- methylglyoxal + glutathione <=> (R)-S-lactoylglutathionate(1-) in the intracellular. (R)-S-Lactoylglutathione methylglyoxal-lyase (isomerizing) (EC 4.4.1.5), encoded by Syncc9902_2160 or MetaCyc_GJCI_2195_MONOMER.
- H(+) + (R)-lactate + glutathione <=> (R)-S-lactoylglutathionate(1-) + H2O in the intracellular. (R)-S-Lactoylglutathione hydrolase (EC 3.1.2.6), encoded by Syncc9902_0879 or MetaCyc_GJCI_890_MONOMER.
- H(+) + malonyl-CoA(5-) + ADP + phosphate <=> acetyl-CoA(4-) + ATP + bicarbonate in the intracellular. Acetyl-CoA:carbon-dioxide ligase (ADP-forming) (EC 6.4.1.2), encoded by Syncc9902_0030 or Syncc9902_0421 or Syncc9902_0793 or Syncc9902_1633.
- dihydrolipoylprotein + acetyl-CoA(4-) <=> CoA + [Dihydrolipoyllysine-residue acetyltransferase] S-acetyldihydrolipoyllysine in the intracellular. acetyl-CoA:enzyme N6-(dihydrolipoyl)lysine S-acetyltransferase (EC 2.3.1.12), encoded by Syncc9902_0662 or Syncc9902_1280 or Syncc9902_1519 or Syncc9902_1530.
- H(+) + [Dihydrolipoyllysine-residue acetyltransferase] S-acetyldihydrolipoyllysine + Thiamine diphosphate <=> 2-Hydroxyethyl-ThPP + Enzyme N6-(lipoyl)lysine in the intracellular. R03270 (EC 1.2.4.1), encoded by Syncc9902_1280 or Syncc9902_1519 or Syncc9902_0662 or Syncc9902_1530.
- H(+) + H(+) + pyruvate + Thiamine diphosphate <=> CO(2) + 2-Hydroxyethyl-ThPP in the intracellular. pyruvate:thiamin diphosphate acetaldehydetransferase (decarboxylating) (EC 1.2.4.1, 2.2.1.6, 4.1.1.1), encoded by Syncc9902_1280 or Syncc9902_1519 or Syncc9902_0671 or Syncc9902_1642 or Syncc9902_0662 or Syncc9902_1530 or MetaCyc_GJCI_1293_MONOMER or MetaCyc_GJCI_1531_MONOMER.
- H(+) + oxaloacetate + phosphate <=> CO(2) + H2O + phosphoenolpyruvate in the intracellular. phosphate:oxaloacetate carboxy-lyase (adding phosphate;phosphoenolpyruvate-forming) (EC 4.1.1.31), encoded by Syncc9902_1933.
- H(+) + CO(2) + reduced ferredoxin + acetyl-CoA(4-) <=> CoA + oxidized ferredoxin + pyruvate in the intracellular. pyruvate:ferredoxin 2-oxidoreductase (CoA-acetylating) (EC 1.2.7.-, 1.2.7.1), encoded by Syncc9902_0662 or Syncc9902_1280 or Syncc9902_1519 or Syncc9902_1530.
- pyruvate + ATP <=> H(+) + ADP + phosphoenolpyruvate in the intracellular. ATP:pyruvate 2-O-phosphotransferase (EC 2.7.1.40), encoded by Syncc9902_1063 or Syncc9902_2171 or MetaCyc_GJCI_1073_MONOMER.
- pyruvate + ribonucleoside triphosphate <=> ribonucleoside diphosphate + phosphoenolpyruvate in the intracellular. NTP:pyruvate O2-phosphotransferase (EC 2.7.1.40), encoded by Syncc9902_1063.
- CO(2) + ADP + phosphoenolpyruvate <=> ATP + oxaloacetate in the intracellular. ATP:oxaloacetate carboxy-lyase (transphosphorylating;phosphoenolpyruvate-forming) (EC 4.1.1.49), encoded by Syncc9902_1933.
- H(+) + FAD + (S)-malate <=> H(+) + FADH2 + oxaloacetate in the intracellular. (S)-Malate:(acceptor) oxidoreductase (EC 1.1.5.4, 1.1.99.16), encoded by Syncc9902_1584.
- H(+) + oxaloacetate + GTP <=> CO(2) + GDP(2-) + phosphoenolpyruvate in the intracellular. GTP:oxaloacetate carboxy-lyase (adding GTP;phosphoenolpyruvate-forming) (EC 4.1.1.32), encoded by Syncc9902_1933.
- H(+) + CO(2) + phosphoenolpyruvate + IDP <=> ITP(3-) + oxaloacetate in the intracellular. ITP:oxaloacetate carboxy-lyase (adding ITP; phosphoenolpyruvate-forming) (EC 4.1.1.32, 4.1.1.49), encoded by Syncc9902_1933.
- H(+) + NADH(2-) + oxaloacetate <=> NAD(+) + (S)-malate in the intracellular. (S)-malate:NAD+ oxidoreductase (EC 1.1.1.299, 1.1.1.37, 1.1.1.38), no gene assigned.
- H2O + fumarate(2-) <=> (S)-malate in the intracellular. (S)-malate hydro-lyase (fumarate-forming) (EC 4.2.1.2), encoded by Syncc9902_0628 or MetaCyc_GJCI_638_MONOMER.
- H2O + acetyl-CoA(4-) + glyoxylate <=> H(+) + CoA + (S)-malate in the intracellular. acetyl-CoA:glyoxylate C-acetyltransferase (thioester-hydrolysing, carboxymethyl-forming) (EC 2.3.3.9, 4.1.3.2), no gene assigned.
- H2O + acetaldehyde + NAD(+) <=> 2 H(+) + NADH(2-) + acetate in the intracellular. Acetaldehyde:NAD+ oxidoreductase (EC 1.17.1.4, 1.2.1.18, 1.2.1.19, 1.2.1.21, 1.2.1.22, 1.2.1.24, 1.2.1.28, 1.2.1.3, 1.2.1.31, 1.2.1.32, 1.2.1.36, 1.2.1.39, 1.2.1.41, 1.2.1.46, 1.2.1.47, 1.2.1.48, 1.2.1.5, 1.2.1.69, 1.2.1.8, 1.5.1.12), encoded by Syncc9902_1838 or MetaCyc_GJCI_1859_MONOMER.
- H(+) + acetate + ATP <=> diphosphate(3-) + acetyl AMP in the intracellular. ATP:acetate adenylyltransferase (EC 6.2.1.1), encoded by Syncc9902_1318.
- H(+) + AMP + acetyl-CoA(4-) <=> CoA + acetyl AMP in the intracellular. acetyl adenylate:CoA acetyltransferase (EC 6.2.1.1), encoded by Syncc9902_1318.
- H2O + NADP(+) + acetaldehyde <=> 2 H(+) + acetate + NADPH in the intracellular. Acetaldehyde:NADP+ oxidoreductase (EC 1.2.1.3, 1.2.1.4, 1.2.1.5), encoded by Syncc9902_1838.
- H2O + acetyl phosphate(2-) <=> H(+) + acetate + phosphate in the intracellular. Acetyl phosphate phosphohydrolase (EC 3.6.1.7), encoded by Syncc9902_0745.
- CoA + acetate + ATP <=> acetyl-CoA(4-) + ADP + phosphate in the intracellular. Acetate:CoA ligase (ADP-forming) (EC 6.2.1.13), encoded by Syncc9902_1318.
- H2O + acetyl-CoA(4-) + 3-methyl-2-oxobutanoate <=> H(+) + CoA + (2S)-2-isopropylmalate(2-) in the intracellular. acetyl-CoA:3-methyl-2-oxobutanoate C-acetyltransferase (thioester-hydrolysing, carboxymethyl-forming) (EC 2.3.3.13, 4.1.3.12), encoded by Syncc9902_0727 or MetaCyc_GJCI_738_MONOMER.
- CoA + pyruvate <=> acetyl-CoA(4-) + formate in the intracellular. Acetyl-CoA:formate C-acetyltransferase (EC 1.97.1.4, 2.3.1.54), encoded by Syncc9902_0662 or Syncc9902_1280 or Syncc9902_1519 or Syncc9902_1530.
- CoA + acetyl phosphate(2-) <=> acetyl-CoA(4-) + phosphate in the intracellular. acetyl-CoA:phosphate acetyltransferase (EC 2.3.1.8), no gene assigned.
- H(+) + NADH(2-) + acetyl-CoA(4-) <=> CoA + acetaldehyde + NAD(+) in the intracellular. acetaldehyde:NAD+ oxidoreductase (CoA-acetylating) (EC 1.2.1.10), encoded by MetaCyc_GJCI_1859_MONOMER.
- H(+) + NADH(2-) + Enzyme N6-(lipoyl)lysine <=> dihydrolipoylprotein + NAD(+) in the intracellular. enzyme N6-(dihydrolipoyl)lysine:NAD+ oxidoreductase (EC 1.8.1.4), encoded by Syncc9902_1530 or Syncc9902_0662 or Syncc9902_1280 or Syncc9902_1519.
- H(+) + NADH(2-) + pyruvate <=> (R)-lactate + NAD(+) in the intracellular. (R)-Lactate:NAD+ oxidoreductase (EC 1.1.1.28), encoded by MetaCyc_GJCI_535_MONOMER.
- H(+) + NADH(2-) + pyruvate <=> (S)-lactate + NAD(+) in the intracellular. (S)-Lactate:NAD+ oxidoreductase (EC 1.1.1.27), no gene assigned.
- acetyl phosphate(2-) + ADP <=> acetate + ATP in the intracellular. ATP:acetate phosphotransferase (EC 2.7.2.1, 2.7.2.15), encoded by MetaCyc_GJCI_2350_MONOMER.
- H2O + pyruvate + ATP <=> 2 H(+) + AMP + phosphoenolpyruvate + phosphate in the intracellular. ATP:pyruvate,water phosphotransferase (EC 2.7.9.2), encoded by Syncc9902_1063.
- succinate(2-) + Ubiquinone <=> Ubiquinol + fumarate(2-) in the intracellular. Succinate:ubiquinone oxidoreductase (EC 1.3.5.1), encoded by Syncc9902_0584 or Syncc9902_0585 or Syncc9902_0586.

Genes: Syncc9902_1838, MetaCyc_GJCI_1859_MONOMER, Syncc9902_1280, Syncc9902_1519, Syncc9902_0671, Syncc9902_1642, Syncc9902_0662, Syncc9902_1530, MetaCyc_GJCI_1293_MONOMER, MetaCyc_GJCI_1531_MONOMER, Syncc9902_1063, Syncc9902_2171, MetaCyc_GJCI_1073_MONOMER, Syncc9902_0628, MetaCyc_GJCI_638_MONOMER, Syncc9902_0727, MetaCyc_GJCI_738_MONOMER, Syncc9902_1933, Syncc9902_2160, MetaCyc_GJCI_2195_MONOMER, Syncc9902_0879, MetaCyc_GJCI_890_MONOMER, Syncc9902_1584, Syncc9902_1318, Syncc9902_0030, Syncc9902_0421, Syncc9902_0793, Syncc9902_1633, Syncc9902_0745, Syncc9902_0584, Syncc9902_0585, Syncc9902_0586, MetaCyc_GJCI_535_MONOMER, MetaCyc_GJCI_2350_MONOMER